Path2Models BMID000000141110: Purine metabolism
Organism: Laribacter hongkongensis (strain HLHK9)
87 reactions and 109 genes.
The model assigns no subsystems; reactions are grouped by the KEGG pathway of their KEGG reaction, so a group may be only a fragment of its pathway. Arrows are two-way because the pipeline did not curate directions.

- H(+) + AMP + 5-phosphoribosyl diphosphate <=> ATP + D-ribose 5-phosphate in the intracellular. ATP:D-ribose-5-phosphate diphosphotransferase (EC 2.7.6.1), encoded by LHK_00312 or MetaCyc_GHO5_321_MONOMER.
- alpha-D-ribose 1-phosphate(2-) <=> D-ribose 5-phosphate in the intracellular. D-Ribose 1,5-phosphomutase (EC 5.4.2.2, 5.4.2.7), encoded by LHK_01493.
- H2O + ADP-D-ribose <=> 2 H(+) + AMP + D-ribose 5-phosphate in the intracellular. ADP-ribose ribophosphohydrolase (EC 3.6.1.-, 3.6.1.13, 3.6.1.21, 3.6.1.53), encoded by LHK_02262 or MetaCyc_GHO5_2292_MONOMER.
- hypoxanthine + D-ribose 5-phosphate <=> IMP(2-) + H2O in the intracellular. 5'-Inosinate phosphoribohydrolase (EC 3.2.2.12), encoded by LHK_02874.
- H(+) + IMP(2-) + L-aspartate(1-) + GTP <=> 2 H(+) + GDP(2-) + N(6)-(1,2-dicarboxylatoethyl)-AMP(4-) + phosphate in the intracellular. IMP:L-aspartate ligase (GDP-forming) (EC 6.3.4.4), encoded by LHK_00696 or MetaCyc_GHO5_704_MONOMER.
- AMP + fumarate(2-) <=> N(6)-(1,2-dicarboxylatoethyl)-AMP(4-) in the intracellular. N6-(1,2-dicarboxyethyl)AMP AMP-lyase (fumarate-forming) (EC 4.3.2.2), encoded by LHK_02485 or MetaCyc_GHO5_2520_MONOMER.
- thioredoxin + GDP(2-) <=> thioredoxin disulfide + H2O + dGDP in the intracellular. 2'-Deoxyguanosine 5'-diphosphate:oxidized-thioredoxin 2'-oxidoreductase (EC 1.17.4.1), encoded by LHK_01596 or LHK_01801 or LHK_01803.
- dGDP + ADP <=> ATP + dGMP(2-) in the intracellular. ATP:dGMP phosphotransferase (EC 2.7.4.12, 2.7.4.8), encoded by LHK_00456.
- H2O + dGMP(2-) <=> 2'-deoxyguanosine + phosphate in the intracellular. 2'-Deoxyguanosine 5'-monophosphate phosphohydrolase (EC 3.1.3.2, 3.1.3.31, 3.1.3.5, 3.1.3.6, 3.6.1.11), encoded by LHK_00356.
- H2O + dGTP(3-) <=> H(+) + triphosphate(4-) + 2'-deoxyguanosine in the intracellular. dGTP triphosphohydrolase (EC 3.1.5.1), encoded by LHK_02854 or MetaCyc_GHO5_2906_MONOMER.
- H(+) + dGMP(2-) + ADP <=> ATP + 2'-deoxyguanosine in the intracellular. ATP:deoxyguanosine 5'-phosphotransferase (EC 2.7.1.113, 2.7.1.74), encoded by LHK_00356.
- guanine + 2-deoxy-alpha-D-ribose 1-phosphate(2-) <=> 2'-deoxyguanosine + phosphate in the intracellular. Deoxyguanosine:orthophosphate ribosyltransferase (EC 2.4.2.1, 2.4.2.4), no gene assigned.
- H2O + dGTP(3-) <=> H(+) + diphosphate(3-) + dGMP(2-) in the intracellular. 2'-Deoxyguanosine 5'-triphosphate diphosphohydrolase (EC 3.5.4.25, 3.6.1.-, 3.6.1.19, 3.6.1.23, 3.6.1.55, 3.6.1.56), encoded by LHK_01939.
- H2O + L-glutamine zwitterion + 5-phosphoribosyl diphosphate <=> diphosphate(3-) + 5-phosphonato-D-ribosylaminium(1-) + L-glutamate in the intracellular. 5-phosphoribosylamine:diphosphate phospho-alpha-D-ribosyltransferase (glutamate-amidating) (EC 2.4.2.14), encoded by LHK_02111 or MetaCyc_GHO5_2141_MONOMER or MetaCyc_GHO5_2239_MONOMER.
- H2O + 5'-xanthylate(2-) + ATP + L-glutamine zwitterion <=> 2 H(+) + diphosphate(3-) + GMP(3-) + AMP + L-glutamate in the intracellular. Xanthosine-5'-phosphate:L-glutamine amido-ligase (AMP-forming) (EC 6.3.4.1, 6.3.5.2), encoded by LHK_00777 or MetaCyc_GHO5_2841_MONOMER or MetaCyc_GHO5_789_MONOMER.
- H2O + ATP + L-glutamine zwitterion + N(2)-formyl-N(1)-(5-phospho-D-ribosyl)glycinamide(2-) <=> H(+) + 2-(Formamido)-N1-(5-prime-phosphoribosyl)acetamidine + ADP + L-glutamate + phosphate in the intracellular. 5'-Phosphoribosylformylglycinamide:L-glutamine amido-ligase (ADP-forming) (EC 6.3.5.3), encoded by LHK_01237 or MetaCyc_GHO5_1269_MONOMER.
- H(+) + ATP + 2-(Formamido)-N1-(5-prime-phosphoribosyl)acetamidine <=> H(+) + 5-amino-1-(5-phosphonato-D-ribosyl)imidazol-3-ium + ADP + phosphate in the intracellular. 2-(Formamido)-N1-(5-phosphoribosyl)acetamidine cyclo-ligase (ADP-forming) (EC 6.3.3.1), encoded by LHK_00508 or MetaCyc_GHO5_515_MONOMER.
- 2 H(+) + 5-carboxylatoamino-1-(5-O-phosphonato-D-ribosyl)imidazole(3-) + ADP + phosphate <=> ATP + 5-amino-1-(5-phosphonato-D-ribosyl)imidazol-3-ium + bicarbonate in the intracellular. 5-amino-1-(5-phospho-D-ribosyl)imidazole:carbon-dioxide ligase (ADP-forming) (EC 6.3.4.18), encoded by LHK_03081 or MetaCyc_GHO5_3141_MONOMER.
- 2 H(+) + 5-amino-1-(5-phosphonato-D-ribosyl)imidazole-4-carboxylate <=> CO(2) + 5-amino-1-(5-phosphonato-D-ribosyl)imidazol-3-ium in the intracellular. 1-(5-phospho-D-ribosyl)-5-amino-4-imidazolecarboxylate carboxy-lyase (EC 4.1.1.21), encoded by MetaCyc_GHO5_2337_MONOMER or MetaCyc_GHO5_3141_MONOMER or MetaCyc_GHO5_3142_MONOMER.
- 2 H(+) + urea + H2O <=> CO(2) + 2 NH4(+) in the intracellular. Urea amidohydrolase (EC 3.5.1.5), encoded by LHK_01035 or LHK_01036 or LHK_01037 or MetaCyc_GHO5_1065_MONOMER or MetaCyc_GHO5_1066_MONOMER or MetaCyc_GHO5_1067_MONOMER.
- 2 H(+) + carbamoyl phosphate(2-) + ADP <=> CO(2) + NH4(+) + ATP in the intracellular. ATP:carbamate phosphotransferase (EC 2.7.2.2), encoded by LHK_02732 or MetaCyc_GHO5_2772_MONOMER or MetaCyc_GHO5_2777_MONOMER.
- H(+) + H2O + 2'-deoxyadenosine <=> NH4(+) + 2'-deoxyinosine in the intracellular. Deoxyadenosine aminohydrolase (EC 3.5.4.17, 3.5.4.4), encoded by LHK_01215 or MetaCyc_GHO5_1246_MONOMER.
- hypoxanthine + 2-deoxy-alpha-D-ribose 1-phosphate(2-) <=> phosphate + 2'-deoxyinosine in the intracellular. Deoxyinosine:orthophosphate ribosyltransferase (EC 2.4.2.1, 2.4.2.4), no gene assigned.
- H(+) + H2O + adenosine <=> NH4(+) + inosine in the intracellular. Adenosine aminohydrolase (EC 3.5.4.4), encoded by LHK_01215 or MetaCyc_GHO5_1246_MONOMER.
- inosine + phosphate <=> IMP(2-) + H2O in the intracellular. Inosine 5'-monophosphate phosphohydrolase (EC 3.1.3.1, 3.1.3.31, 3.1.3.5), encoded by LHK_00356.
- H(+) + NADH(2-) + 5'-xanthylate(2-) <=> IMP(2-) + H2O + NAD(+) in the intracellular. IMP:NAD+ oxidoreductase (EC 1.1.1.205), encoded by LHK_02628 or MetaCyc_GHO5_2673_MONOMER.
- hypoxanthine + 5-phosphoribosyl diphosphate <=> diphosphate(3-) + IMP(2-) in the intracellular. IMP:diphosphate phospho-D-ribosyltransferase (EC 2.4.2.8), encoded by LHK_02874 or MetaCyc_GHO5_2930_MONOMER.
- H2O + ITP(3-) <=> H(+) + diphosphate(3-) + IMP(2-) in the intracellular. Inosine 5'-triphosphate pyrophosphohydrolase (EC 3.6.1.-, 3.6.1.19, 3.6.1.8), encoded by LHK_01939.
- IMP(2-) + H2O <=> 5-formamido-1-(5-phospho-D-ribosyl)imidazole-4-carboxamide(2-) in the intracellular. IMP 1,2-hydrolase (decyclizing) (EC 2.1.2.3, 3.5.4.10), encoded by LHK_03208 or MetaCyc_GHO5_3272_MONOMER.
- 10-formyltetrahydrofolate(2-) + 5-amino-1-(5-phospho-D-ribosyl)imidazole-4-carboxamide(2-) <=> 5-formamido-1-(5-phospho-D-ribosyl)imidazole-4-carboxamide(2-) + (6S)-5,6,7,8-tetrahydrofolate in the intracellular. 10-Formyltetrahydrofolate:5'-phosphoribosyl-5-amino-4-imidazolecarboxamide formyltransferase (EC 2.1.2.3), encoded by LHK_03208 or LHK_00507 or LHK_00619 or LHK_02277 or MetaCyc_GHO5_3272_MONOMER.
- ATP + 5-amino-1-(5-phospho-D-ribosyl)imidazole-4-carboxamide(2-) + formate <=> 5-formamido-1-(5-phospho-D-ribosyl)imidazole-4-carboxamide(2-) + ADP + phosphate in the intracellular. 5-formaminoimidazole-4-carboxamide-1-beta-D-ribofuranosyl 5'-monophosphate synthetase (EC 6.3.4.-), encoded by LHK_03208.
- H(+) + N(2)-formyl-N(1)-(5-phospho-D-ribosyl)glycinamide(2-) + (6S)-5,6,7,8-tetrahydrofolate <=> 10-formyltetrahydrofolate(2-) + N(1)-(5-phospho-D-ribosyl)glycinamide(1-) in the intracellular. 10-Formyltetrahydrofolate:5'-phosphoribosylglycinamide formyltransferase (EC 2.1.2.2), encoded by LHK_00507 or LHK_00619 or LHK_02277 or LHK_03208 or MetaCyc_GHO5_514_MONOMER.
- H(+) + N(1)-(5-phospho-D-ribosyl)glycinamide(1-) + ADP + phosphate <=> glycine + ATP + 5-phosphonato-D-ribosylaminium(1-) in the intracellular. 5-Phospho-D-ribosylamine:glycine ligase (ADP-forming) (EC 6.3.4.13), encoded by LHK_03210 or MetaCyc_GHO5_3274_MONOMER.
- ATP + A 3'-phosphopolynucleotide <=> diphosphate(3-) + A 3'-phosphopolynucleotide in the intracellular. ATP:polynucleotide adenylyltransferase (EC 2.7.7.19, 2.7.7.48, 2.7.7.6), encoded by LHK_00246 or LHK_00247 or LHK_00279 or LHK_00457.
- A 3'-phosphopolynucleotide + phosphate <=> A 3'-phosphopolynucleotide + ADP in the intracellular. polyribonucleotide:phosphate adenylyltransferase (EC 2.7.7.8), encoded by LHK_01924.
- A 3'-phosphopolynucleotide + phosphate <=> GDP(2-) + A 3'-phosphopolynucleotide in the intracellular. polyribonucleotide:phosphate guanylyltransferase (EC 2.7.7.8), encoded by LHK_01924.
- A 3'-phosphopolynucleotide + GTP <=> diphosphate(3-) + A 3'-phosphopolynucleotide in the intracellular. GTP:RNA guanylyltransferase (DNA-directed) (EC 2.7.7.48, 2.7.7.6), encoded by LHK_00246 or LHK_00247 or LHK_00279 or LHK_00457.
- diphosphate(3-) + DNA <=> dATP + DNA in the intracellular. Deoxyadenosine 5'-triphosphate:DNA deoxynucleotidyltransferase (DNA-directed) (EC 2.7.7.7), encoded by LHK_00117 or LHK_00881 or LHK_00963 or LHK_01009 or LHK_01389 or LHK_01415 or LHK_02526 or LHK_02696 or LHK_02983 or LHK_03241.
- thioredoxin + ATP <=> thioredoxin disulfide + H2O + dATP in the intracellular. 2'-Deoxyadenosine 5'-triphosphate:oxydized-thioredoxin 2'-oxidoreductase (EC 1.17.4.2), encoded by LHK_02258.
- ATP + dADP <=> dATP + ADP in the intracellular. ATP:dADP phosphotransferase (EC 2.7.4.6), encoded by LHK_00682 or MetaCyc_GHO5_690_MONOMER.
- pyruvate + dATP <=> H(+) + dADP + phosphoenolpyruvate in the intracellular. dATP:pyruvate 2-O-phosphotransferase (EC 2.7.1.40), encoded by LHK_00682.
- thioredoxin + ADP <=> thioredoxin disulfide + H2O + dADP in the intracellular. 2'-Deoxyadenosine 5'-diphosphate:oxidized-thioredoxin 2'-oxidoreductase (EC 1.17.4.1), encoded by LHK_01596 or LHK_01801 or LHK_01803 or MetaCyc_GHO5_1624_MONOMER or MetaCyc_GHO5_1828_MONOMER or MetaCyc_GHO5_1830_MONOMER.
- dADP + ADP <=> ATP + dAMP in the intracellular. ATP:dAMP phosphotransferase (EC 2.7.4.11, 2.7.4.3), encoded by LHK_01105.
- H2O + dAMP <=> 2'-deoxyadenosine + phosphate in the intracellular. 2'-Deoxyadenosine 5'-monophosphate phosphohydrolase (EC 3.1.3.5), encoded by LHK_00356.
- H(+) + dAMP + ADP <=> ATP + 2'-deoxyadenosine in the intracellular. ATP:deoxyadenosine 5'-phosphotransferase (EC 2.7.1.74, 2.7.1.76), encoded by LHK_00356.
- adenine + 2-deoxy-alpha-D-ribose 1-phosphate(2-) <=> 2'-deoxyadenosine + phosphate in the intracellular. Deoxyadenosine:orthophosphate ribosyltransferase (EC 2.4.2.1, 2.4.2.4), no gene assigned.
- thioredoxin + GTP <=> thioredoxin disulfide + H2O + dGTP(3-) in the intracellular. 2'-Deoxyguanosine 5'-triphosphate:oxydized-thioredoxin 2'-oxidoreductase (EC 1.17.4.2), encoded by LHK_02258.
- H(+) + ATP + dGDP <=> dGTP(3-) + ADP in the intracellular. ATP:dGDP phosphotransferase (EC 2.7.4.6), encoded by LHK_00682 or MetaCyc_GHO5_690_MONOMER.
- diphosphate(3-) + DNA <=> dGTP(3-) + DNA in the intracellular. Deoxyguanosine 5'-triphosphate:DNA deoxynucleotidyltransferase (DNA-directed) (EC 2.7.7.7), encoded by LHK_00117 or LHK_00881 or LHK_00963 or LHK_01009 or LHK_01389 or LHK_01415 or LHK_02526 or LHK_02696 or LHK_02983 or LHK_03241.
- pyruvate + dGTP(3-) <=> H(+) + dGDP + phosphoenolpyruvate in the intracellular. dGTP:pyruvate 2-O-phosphotransferase (EC 2.7.1.40), encoded by LHK_00682.
- pyruvate + ATP <=> H(+) + ADP + phosphoenolpyruvate in the intracellular. ATP:pyruvate 2-O-phosphotransferase (EC 2.7.1.40), encoded by LHK_00682 or LHK_02665.
- H(+) + pyruvate + GTP <=> H(+) + GDP(2-) + phosphoenolpyruvate in the intracellular. GTP:pyruvate 2-O-phosphotransferase (EC 2.7.1.40), encoded by LHK_00682.
- H(+) + GMP(3-) + ATP <=> GDP(2-) + ADP in the intracellular. ATP:GMP phosphotransferase (EC 2.7.4.8), encoded by LHK_00456 or MetaCyc_GHO5_464_MONOMER.
- H(+) + guanosine 3',5'-bis(diphosphate) + H2O <=> diphosphate(3-) + GDP(2-) in the intracellular. guanosine-3',5'-bis(diphosphate) 3'-diphosphohydrolase (EC 3.1.7.2), encoded by LHK_00458 or MetaCyc_GHO5_466_MONOMER.
- H(+) + GTP + ADP <=> ATP + GDP(2-) in the intracellular. ATP:GDP phosphotransferase (EC 2.7.4.6, 2.7.4.8), encoded by LHK_00682 or MetaCyc_GHO5_690_MONOMER.
- H(+) + H2O + GTP <=> H(+) + GDP(2-) + phosphate in the intracellular. GTP phosphohydrolase (EC 3.6.1.15, 3.6.1.3, 3.6.1.5, 3.6.5.-, 3.6.5.1, 3.6.5.2, 3.6.5.3, 3.6.5.4, 3.6.5.5, 3.6.5.6, 3.6.5.n1), encoded by MetaCyc_GHO5_3029_MONOMER or MetaCyc_GHO5_246_MONOMER or MetaCyc_GHO5_258_MONOMER or MetaCyc_GHO5_259_MONOMER.
- adenine + 5-phosphoribosyl diphosphate <=> diphosphate(3-) + AMP in the intracellular. AMP:diphosphate phospho-D-ribosyltransferase (EC 2.4.2.7, 2.4.2.8), encoded by LHK_00432 or MetaCyc_GHO5_440_MONOMER.
- 2 H(+) + diphosphate(3-) + GMP(3-) + AMP <=> NH4(+) + 5'-xanthylate(2-) + ATP in the intracellular. Xanthosine-5'-phosphate:ammonia ligase (AMP-forming) (EC 6.3.4.1, 6.3.5.2), encoded by LHK_00777 or MetaCyc_GHO5_789_MONOMER.
- H(+) + H2O + guanine <=> NH4(+) + 9H-xanthine in the intracellular. Guanine aminohydrolase (EC 3.5.4.3), encoded by LHK_00151 or MetaCyc_GHO5_151_MONOMER.
- 9H-xanthine + 5-phosphoribosyl diphosphate <=> diphosphate(3-) + 5'-xanthylate(2-) in the intracellular. XMP:pyrophosphate phosphoribosyltransferase (EC 2.4.2.22, 2.4.2.8), encoded by LHK_02874 or LHK_00303.
- guanine + 5-phosphoribosyl diphosphate <=> diphosphate(3-) + GMP(3-) in the intracellular. GMP:diphosphate 5-phospho-alpha-D-ribosyltransferase (EC 2.4.2.22, 2.4.2.7, 2.4.2.8), encoded by LHK_02874 or LHK_00303 or LHK_00432 or MetaCyc_GHO5_2930_MONOMER.
- guanosine + phosphate <=> GMP(3-) + H2O in the intracellular. Guanosine 5'-monophosphate phosphohydrolase (EC 3.1.3.1, 3.1.3.2, 3.1.3.25, 3.1.3.31, 3.1.3.5, 3.1.3.6, 3.6.1.11), encoded by LHK_00356.
- H2O + GTP <=> H(+) + diphosphate(3-) + GMP(3-) in the intracellular. GTP diphosphohydrolase (diphosphate-forming) (EC 3.5.4.25, 3.6.1.19, 3.6.1.55, 3.6.1.8, 3.6.1.9), encoded by LHK_01939.
- H(+) + ATP + sulfate <=> diphosphate(3-) + adenosine 5'-phosphosulfate in the intracellular. ATP:sulfate adenylyltransferase (EC 2.7.7.4), encoded by LHK_01694 or LHK_01695 or MetaCyc_GHO5_1720_MONOMER or MetaCyc_GHO5_1721_MONOMER.
- H(+) + 3'-phosphoadenosine-5'-phosphosulfate + ADP <=> adenosine 5'-phosphosulfate + ATP in the intracellular. ATP:adenylylsulfate 3'-phosphotransferase (EC 2.7.1.25), encoded by MetaCyc_GHO5_1721_MONOMER.
- H(+) + diphosphate(3-) + 5'-xanthylate(2-) <=> XTP(3-) + H2O in the intracellular. XTP pyrophosphohydrolase (EC 3.6.1.-, 3.6.1.19), encoded by LHK_01939.
- dITP + H2O <=> H(+) + diphosphate(3-) + dIMP in the intracellular. 2'-Deoxyinosine-5'-triphosphate pyrophosphohydrolase (EC 3.6.1.-, 3.6.1.19), encoded by LHK_01939.
- 5-phosphoribosyl diphosphate + 5-amino-4-imidazolecarboxyamide <=> diphosphate(3-) + 5-amino-1-(5-phospho-D-ribosyl)imidazole-4-carboxamide(2-) in the intracellular. 1-(5'-Phosphoribosyl)-5-amino-4-imidazolecarboxamide:pyrophosphate phosphoribosyltransferase (EC 2.4.2.7), encoded by LHK_00432.
- (2S)-2-[5-amino-1-(5-O-phosphonato-beta-D-ribosyl)imidazole-4-carboxamido]succinate <=> 5-amino-1-(5-phospho-D-ribosyl)imidazole-4-carboxamide(2-) + fumarate(2-) in the intracellular. 1-(5'-Phosphoribosyl)-5-amino-4-(N-succinocarboxamide)-imidazole AMP-lyase (EC 4.3.2.2), encoded by LHK_02485 or MetaCyc_GHO5_2520_MONOMER.
- ATP <=> diphosphate(3-) + 3',5'-cyclic AMP(1-) in the intracellular. ATP diphosphate-lyase (cyclizing; 3',5'-cyclic-AMP-forming) (EC 4.6.1.1), encoded by MetaCyc_GHO5_2278_MONOMER.
- H2O + 5'-xanthylate(2-) <=> xanthosine + phosphate in the intracellular. Xanthosine 5'-phosphate phosphohydrolase (EC 3.1.3.5), encoded by LHK_00356.
- H(+) + (2S)-2-[5-amino-1-(5-O-phosphonato-beta-D-ribosyl)imidazole-4-carboxamido]succinate + ADP + phosphate <=> ATP + L-aspartate(1-) + 5-amino-1-(5-phosphonato-D-ribosyl)imidazole-4-carboxylate in the intracellular. 1-(5-Phosphoribosyl)-5-amino-4-carboxyimidazole:L-aspartate ligase (ADP-forming) (EC 6.3.2.6), encoded by LHK_03079 or MetaCyc_GHO5_3139_MONOMER.
- 5-amino-1-(5-phosphonato-D-ribosyl)imidazole-4-carboxylate <=> 5-carboxylatoamino-1-(5-O-phosphonato-D-ribosyl)imidazole(3-) in the intracellular. 5-carboxyamino-1-(5-phospho-D-ribosyl)imidazole carboxymutase (EC 5.4.99.18), encoded by LHK_03082 or MetaCyc_GHO5_3142_MONOMER.
- ATP + ADP <=> ATP + ADP in the intracellular. ATP:ADP phosphatransferase (EC 2.4.2.12, 2.7.4.6, 3.6.4.10), encoded by LHK_00682.
- AMP + ATP <=> 2 ADP in the intracellular. ATP:AMP phosphotransferase (EC 2.7.4.3), encoded by LHK_01105 or MetaCyc_GHO5_1136_MONOMER.
- H(+) + AMP + ADP <=> adenosine + ATP in the intracellular. ATP:adenosine 5'-phosphotransferase (EC 2.7.1.20, 2.7.1.74), encoded by LHK_03084 or LHK_00356.
- adenosine + phosphate <=> AMP + H2O in the intracellular. Adenosine 5'-monophosphate phosphohydrolase (EC 3.1.3.1, 3.1.3.2, 3.1.3.31, 3.1.3.5, 3.1.3.6, 3.6.1.11, 3.6.1.5, 3.6.1.9), encoded by LHK_00356 or LHK_03084.
- adenosine + phosphate <=> adenine + alpha-D-ribose 1-phosphate(2-) in the intracellular. Adenosine:phosphate alpha-D-ribosyltransferase (EC 2.4.2.1, 2.4.2.28), no gene assigned.
- guanine + alpha-D-ribose 1-phosphate(2-) <=> guanosine + phosphate in the intracellular. guanosine:phosphate alpha-D-ribosyltransferase (EC 2.4.2.1, 2.4.2.15), no gene assigned.
- H(+) + ATP + IDP <=> ITP(3-) + ADP in the intracellular. ATP:IDP phosphotransferase (EC 2.7.4.6), encoded by LHK_00682.
- 2 H(+) + guanosine 3',5'-bis(diphosphate) + phosphate <=> H(+) + guanosine 3'-diphosphate 5'-triphosphate + H2O in the intracellular. guanosine 3'-diphosphate 5'-triphosphate 5'-phosphohydrolase (EC 3.6.1.11, 3.6.1.40), encoded by LHK_00886 or MetaCyc_GHO5_913_MONOMER.
- H(+) + AMP + guanosine 3'-diphosphate 5'-triphosphate <=> ATP + GTP in the intracellular. ATP:GTP 3'-diphosphotransferase (EC 2.7.6.5), encoded by LHK_02780 or MetaCyc_GHO5_2831_MONOMER.
- 2 H(+) + 2 ADP <=> P(1),P(4)-bis(5'-adenosyl) tetraphosphate(4-) + H2O in the intracellular. P1,P4-bis(5'-adenosyl)-tetraphosphate nucleotidebisphosphohydrolase (EC 3.6.1.41), encoded by LHK_00317 or MetaCyc_GHO5_327_MONOMER.
- dIDP + ATP <=> dITP + ADP in the intracellular. ATP:dIDP phosphotransferase (EC 2.7.4.6), encoded by LHK_00682.
- H2O + ATP <=> H(+) + ADP + phosphate in the intracellular. ATP phosphohydrolase (EC 3.6.3.6), encoded by MetaCyc_GHO5_1966_MONOMER or MetaCyc_GHO5_65_MONOMER or MetaCyc_GHO5_1765_MONOMER.
- oxalurate + phosphate <=> carbamoyl phosphate(2-) + oxamate in the intracellular. Carbamoyl-phosphate:oxamate carbamoyltransferase (EC 2.1.3.5), no gene assigned.
- H(+) + oxalurate + NADPH <=> (-)-ureidoglycolate + NADP(+) in the intracellular. (S)-Ureidoglycolate:NADP+ oxidoreductase (EC 1.1.1.154), encoded by MetaCyc_GHO5_743_MONOMER.

Genes: LHK_00312, MetaCyc_GHO5_321_MONOMER, LHK_01493, LHK_01596, LHK_01801, LHK_01803, LHK_02111, MetaCyc_GHO5_2141_MONOMER, MetaCyc_GHO5_2239_MONOMER, LHK_03210, MetaCyc_GHO5_3274_MONOMER, LHK_00507, LHK_00619, LHK_02277, LHK_03208, MetaCyc_GHO5_514_MONOMER, LHK_00508, MetaCyc_GHO5_515_MONOMER, MetaCyc_GHO5_3272_MONOMER, LHK_02485, MetaCyc_GHO5_2520_MONOMER, LHK_03079, MetaCyc_GHO5_3139_MONOMER, LHK_01924, LHK_00246, LHK_00247, LHK_00279, LHK_00457, LHK_02258, LHK_00117, LHK_00881, LHK_00963, LHK_01009, LHK_01389, LHK_01415, LHK_02526, LHK_02696, LHK_02983, LHK_03241, LHK_00682, MetaCyc_GHO5_690_MONOMER, MetaCyc_GHO5_1624_MONOMER, MetaCyc_GHO5_1828_MONOMER, MetaCyc_GHO5_1830_MONOMER, LHK_01105, MetaCyc_GHO5_1136_MONOMER, LHK_00696, MetaCyc_GHO5_704_MONOMER, LHK_00356, LHK_03084, LHK_00432, MetaCyc_GHO5_440_MONOMER, LHK_01215, MetaCyc_GHO5_1246_MONOMER, LHK_02628, MetaCyc_GHO5_2673_MONOMER, LHK_00777, MetaCyc_GHO5_789_MONOMER, MetaCyc_GHO5_2841_MONOMER, LHK_02874, MetaCyc_GHO5_2930_MONOMER, LHK_00303, LHK_00456, MetaCyc_GHO5_464_MONOMER, LHK_00151, MetaCyc_GHO5_151_MONOMER, LHK_01035, LHK_01036, LHK_01037, MetaCyc_GHO5_1065_MONOMER, MetaCyc_GHO5_1066_MONOMER, MetaCyc_GHO5_1067_MONOMER, LHK_00458, MetaCyc_GHO5_466_MONOMER, LHK_00886, MetaCyc_GHO5_913_MONOMER, LHK_02780, MetaCyc_GHO5_2831_MONOMER, LHK_00317, MetaCyc_GHO5_327_MONOMER, LHK_01694, LHK_01695, MetaCyc_GHO5_1720_MONOMER, MetaCyc_GHO5_1721_MONOMER, LHK_01237, MetaCyc_GHO5_1269_MONOMER, LHK_01939, LHK_02854, MetaCyc_GHO5_2906_MONOMER, LHK_02262, MetaCyc_GHO5_2292_MONOMER, LHK_02732, MetaCyc_GHO5_2772_MONOMER, MetaCyc_GHO5_2777_MONOMER, LHK_03081, MetaCyc_GHO5_3141_MONOMER, LHK_03082, MetaCyc_GHO5_3142_MONOMER, LHK_02665, MetaCyc_GHO5_1966_MONOMER, MetaCyc_GHO5_65_MONOMER, MetaCyc_GHO5_1765_MONOMER, MetaCyc_GHO5_3029_MONOMER, MetaCyc_GHO5_246_MONOMER, MetaCyc_GHO5_258_MONOMER, MetaCyc_GHO5_259_MONOMER, MetaCyc_GHO5_2278_MONOMER, MetaCyc_GHO5_2337_MONOMER, MetaCyc_GHO5_743_MONOMER